Path2Models BMID000000141405: Glycerophospholipid metabolism
Organism: Acinetobacter baumannii (strain AYE)
27 reactions and 36 genes.
The model assigns no subsystems; reactions are grouped by the KEGG pathway of their KEGG reaction, so a group may be only a fragment of its pathway. Arrows are two-way because the pipeline did not curate directions.

1. CDP-diacylglycerol:L-serine 3-phosphatidyltransferase (MNXR58187_i), EC 2.7.8.8
   H(+) + CMP + 3-sn-phosphatidyl-L-serine <-> a CDP-diacylglycerol + L-serine  (intracellular)
   Genes: ABAYE0470 or MetaCyc_GJXF_469_MONOMER

2. CTP:phosphatidate cytidyltransferase (MNXR5890_i), EC 2.7.7.41
   H(+) + diphosphate(3-) + a CDP-diacylglycerol <-> H(+) + a 1,2-diacylglycerol-3-phosphate + CTP(3-)  (intracellular)
   Genes: ABAYE1580 or MetaCyc_GJXF_1537_MONOMER

3. acyl-CoA:1-acyl-sn-glycerol-3-phosphate 2-O-acyltransferase (MNXR7806_i), EC 2.3.1.51
   a 1,2-diacylglycerol-3-phosphate + CoA <-> 1-acyl-sn-glycerol 3-phosphate + acyl-CoA  (intracellular)
   Genes: ABAYE0497

4. acyl-CoA:sn-glycerol-3-phosphate 1-O-acyltransferase (MNXR6027_i), EC 2.3.1.15
   CoA + 1-acyl-sn-glycerol 3-phosphate <-> acyl-CoA + sn-glycerol 3-phosphate(2-)  (intracellular)
   Genes: ABAYE0397 or MetaCyc_GJXF_393_MONOMER

5. Phosphatidylglycerol cholinephosphohydrolase (MNXR59313_i), EC 3.1.4.3
   H2O + sn-glycerol 3-phosphate(2-) <-> H(+) + 1,2-diacyl-sn-glycerol + sn-glycerol 3-phosphate(2-)  (intracellular)
   Genes: ABAYE1520 or ABAYE3825

6. ATP:1,2-diacylglycerol 3-phosphotransferase (MNXR1417_i), EC 2.7.1.107
   H(+) + a 1,2-diacylglycerol-3-phosphate + ADP <-> ATP + 1,2-diacyl-sn-glycerol  (intracellular)
   Genes: ABAYE0824 or MetaCyc_GJXF_825_MONOMER

7. Phosphatidylcholine cholinephosphohydrolase (MNXR26277_i), EC 3.1.4.3
   H(+) + choline phosphate + 1,2-diacyl-sn-glycerol <-> a 1,2-diacyl-sn-glycero-3-phosphocholine + H2O  (intracellular)
   Genes: ABAYE1520 or ABAYE3825 or MetaCyc_GJXF_1480_MONOMER or MetaCyc_GJXF_3688_MONOMER

8. Phosphatidylcholine 1-acylhydrolase (MNXR56256_i), EC 3.1.1.32
   H(+) + 2-acylglycerophosphocholine + fatty acid anion <-> H(+) + a 1,2-diacyl-sn-glycero-3-phosphocholine + H2O  (intracellular)
   Genes: ABAYE1646 or MetaCyc_GJXF_1599_MONOMER

9. Phosphatidylcholine 2-acylhydrolase (MNXR59236_i), EC 3.1.1.4
   H(+) + fatty acid anion + 1-acylglycerophosphocholine <-> H(+) + a 1,2-diacyl-sn-glycero-3-phosphocholine + H2O  (intracellular)
   Genes: ABAYE1646

10. Phosphatidylcholine phosphatidohydrolase (MNXR25497_i), EC 3.1.4.4
   H(+) + a 1,2-diacylglycerol-3-phosphate + choline <-> a 1,2-diacyl-sn-glycero-3-phosphocholine + H2O  (intracellular)
   Genes: MetaCyc_GJXF_499_MONOMER

11. Phosphatidylethanolamine ethanolaminephosphohydrolase (MNXR56065_i), EC 3.1.4.3
   H2O + sn-glycero-3-phosphoethanolamine zwitterion <-> phosphoethanolamine + 1,2-diacyl-sn-glycerol  (intracellular)
   Genes: ABAYE1520 or ABAYE3825

12. 1,2-diacyl-sn-glycerol 3-phosphate phosphohydrolase (MNXR4097_i), EC 3.1.3.4, 3.1.3.81
   1,2-diacyl-sn-glycerol + phosphate <-> a 1,2-diacylglycerol-3-phosphate + H2O  (intracellular)
   Genes: ABAYE0824

13. CTP:1,2-diacyl-sn-glycerol 3-phosphotransferase (MNXR61271_i), EC 2.7.1.174
   H(+) + a 1,2-diacylglycerol-3-phosphate + CDP <-> 1,2-diacyl-sn-glycerol + CTP(3-)  (intracellular)
   Genes: ABAYE0824

14. sn-Glycero-3-phosphoethanolamine glycerophosphohydrolase (MNXR2803_i), EC 3.1.4.2, 3.1.4.46
   H2O + sn-glycero-3-phosphoethanolamine zwitterion <-> H(+) + ethanolamine + sn-glycerol 3-phosphate(2-)  (intracellular)
   Genes: ABAYE0604 or ABAYE0826

15. ethanolamine ammonia-lyase (acetaldehyde-forming) (MNXR1921_i), EC 4.3.1.7
   NH4(+) + acetaldehyde <-> ethanolamine  (intracellular)
   Genes: ABAYE1457 or ABAYE1458 or MetaCyc_GJXF_1422_MONOMER or MetaCyc_GJXF_1423_MONOMER

16. L-1-phosphatidylethanolamine:L-serine phosphatidyltransferase (MNXR57369_i), EC 2.7.8.29
   ethanolamine + 3-sn-phosphatidyl-L-serine <-> sn-glycero-3-phosphoethanolamine zwitterion + L-serine  (intracellular)
   Genes: ABAYE0104

17. Phosphatidylethanolamine 2-acylhydrolase (MNXR56216_i), EC 3.1.1.4
   H2O + sn-glycero-3-phosphoethanolamine zwitterion <-> H(+) + fatty acid anion + 1-acyl-sn-glycero-3-phosphoethanolamine  (intracellular)
   Genes: ABAYE1646

18. Phosphatidylserine 1-acylhydrolase (MNXR59587_i), EC 3.1.1.32
   H2O + 3-sn-phosphatidyl-L-serine <-> 2-acyl-sn-glycero-3-phosphoserine + fatty acid anion  (intracellular)
   Genes: ABAYE1646

19. Phosphatidylethanolamine 1-acylhydrolase (MNXR56235_i), EC 3.1.1.32
   H2O + sn-glycero-3-phosphoethanolamine zwitterion <-> H(+) + fatty acid anion + 2-acyl-sn-glycero-3-phosphoethanolamine  (intracellular)
   Genes: ABAYE1646 or MetaCyc_GJXF_1599_MONOMER

20. R02744 (MNXR56382_i), EC 3.1.1.5
   H2O + 2-acylglycerophosphocholine <-> H(+) + L-alpha-glycerophosphocholine + fatty acid anion  (intracellular)
   Genes: MetaCyc_GJXF_2704_MONOMER

21. sn-Glycero-3-phosphocholine glycerophosphohydrolase (MNXR2802_i), EC 3.1.4.2, 3.1.4.46
   H2O + L-alpha-glycerophosphocholine <-> H(+) + sn-glycerol 3-phosphate(2-) + choline  (intracellular)
   Genes: ABAYE0604 or ABAYE0826

22. sn-Glycerol-3-phosphate:NAD+ 2-oxidoreductase (MNXR2438_i), EC 1.1.1.261, 1.1.1.8, 1.1.1.94
   H(+) + NADH(2-) + glycerone phosphate <-> sn-glycerol 3-phosphate(2-) + NAD(+)  (intracellular)
   Genes: ABAYE1223

23. sn-Glycerol-3-phosphate:NADP+ 2-oxidoreductase (MNXR2439_i), EC 1.1.1.261, 1.1.1.94
   H(+) + NADPH + glycerone phosphate <-> NADP(+) + sn-glycerol 3-phosphate(2-)  (intracellular)
   Genes: ABAYE1223 or MetaCyc_GJXF_1199_MONOMER

24. sn-Glycerol-3-phosphate:(acceptor) 2-oxidoreductase (MNXR55514_i), EC 1.1.5.3, 1.1.99.5
   H(+) + sn-glycerol 3-phosphate(2-) + FAD <-> H(+) + FADH2 + glycerone phosphate  (intracellular)
   Genes: ABAYE0817

25. Phosphatidylglycerophosphate phosphohydrolase (MNXR56093_i), EC 3.1.3.27
   H2O + 3-(3-sn-phosphatidyl)-sn-glycerol 1-phosphate <-> sn-glycerol 3-phosphate(2-) + phosphate  (intracellular)
   Genes: ABAYE0091 or ABAYE0749 or ABAYE3269 or MetaCyc_GJXF_92_MONOMER or MetaCyc_GJXF_754_MONOMER or MetaCyc_GJXF_3155_MONOMER

26. CDP-diacylglycerol:sn-glycerol-3-phosphate 3-phosphatidyltransferase (MNXR1099_i), EC 2.7.8.5
   H(+) + CMP + 3-(3-sn-phosphatidyl)-sn-glycerol 1-phosphate <-> a CDP-diacylglycerol + sn-glycerol 3-phosphate(2-)  (intracellular)
   Genes: ABAYE3463 or MetaCyc_GJXF_3343_MONOMER

27. Phsophatidyl-L-serine carboxy-lyase (MNXR56304_i), EC 4.1.1.65
   H(+) + 3-sn-phosphatidyl-L-serine <-> CO(2) + sn-glycero-3-phosphoethanolamine zwitterion  (intracellular)
   Genes: ABAYE0104 or MetaCyc_GJXF_104_MONOMER

Genes: ABAYE0470, MetaCyc_GJXF_469_MONOMER, ABAYE0497, ABAYE0397, MetaCyc_GJXF_393_MONOMER, ABAYE0824, MetaCyc_GJXF_825_MONOMER, ABAYE1520, ABAYE3825, MetaCyc_GJXF_1480_MONOMER, MetaCyc_GJXF_3688_MONOMER, ABAYE1646, MetaCyc_GJXF_1599_MONOMER, ABAYE0604, ABAYE0826, ABAYE1223, MetaCyc_GJXF_1199_MONOMER, ABAYE0817, ABAYE1457, ABAYE1458, MetaCyc_GJXF_1422_MONOMER, MetaCyc_GJXF_1423_MONOMER, ABAYE0091, ABAYE0749, ABAYE3269, MetaCyc_GJXF_92_MONOMER, MetaCyc_GJXF_754_MONOMER, MetaCyc_GJXF_3155_MONOMER, ABAYE1580, MetaCyc_GJXF_1537_MONOMER, ABAYE0104, MetaCyc_GJXF_104_MONOMER, ABAYE3463, MetaCyc_GJXF_3343_MONOMER, MetaCyc_GJXF_2704_MONOMER, MetaCyc_GJXF_499_MONOMER